One subsystem of SRR9220342.asm1 (Gibbons-Lab/2021_microbiome_course_data), a genome-scale metabolic model of an organism or community that the file does not name: 14 reactions and 2 genes.
The model file names no subsystems; reactions are grouped by the subsystem or pathway that their identifiers have in BiGG, VMH, KEGG or MetaCyc, so a group may be only a fragment of its pathway.

reaction | equation | compartment | EC | gene rule | PMID
1 Pyrroline 2 carboxylate cyclation | 5-Amino-2-oxopentanoate <-> 1-Pyrroline-2-carboxylate + H2O + H+ | cytosol | - | none (spontaneous) | -
Aminopeptidase  Ala His | L alaninylhistidine + H2O -> L-Alanine + L-Histidine | cytosol | - | k141_110_66 or k141_52_128 | -
Aminopeptidase  Ala Leu | L alaninylleucine + H2O -> L-Alanine + L-Leucine | cytosol | - | k141_110_66 or k141_52_128 | -
Hydrolysis of Leucylleucine in the small intestine for cellular uptake | H2O + Leucylleucine <-> 2 L-Leucine | cytosol | 3.4.13 | k141_110_66 or k141_52_128 | -
Aminopeptidase  Ala Thr | L alaninylthreonine + H2O -> L-Alanine + L-Threonine | cytosol | - | k141_110_66 or k141_52_128 | -
Aminopeptidase  Ala Trp | L alaninyltryptophan + H2O -> L-Alanine + L-Tryptophan | cytosol | - | k141_110_66 or k141_52_128 | -
Aminopeptidase  Gly Gln | L glycinylglutamine + H2O -> L-Glutamine + Glycine | cytosol | - | k141_110_66 or k141_52_128 | -
Aminopeptidase  Gly Glu | L glycinylglutamate + H2O -> L-Glutamate + Glycine | cytosol | - | k141_110_66 or k141_52_128 | -
Aminopeptidase  Gly Met | L Glycinylmethionine + H2O -> Glycine + L-Methionine | cytosol | - | k141_110_66 or k141_52_128 | -
Aminopeptidase  Gly Ser | L glycinylserine + H2O -> Glycine + L-Serine | cytosol | - | k141_110_66 or k141_52_128 | -
Aminopeptidase  His Gly | H2O + L histidinylglycine -> Glycine + L-Histidine | cytosol | - | k141_110_66 or k141_52_128 | -
Aminopeptidase  His His | H2O + L histidinylhistidine -> 2 L-Histidine | cytosol | - | k141_110_66 or k141_52_128 | -
Hydrolysis of glycylycine for uptake | Glycylglycine + H2O -> 2 Glycine | cytosol | - | k141_110_66 or k141_52_128 | -
Hydrolysis of glycylphenylalanine | Glycylphenylalanine + H2O -> Glycine + L-Phenylalanine | cytosol | 3.4.11.2 | k141_110_66 or k141_52_128 | -

Subsystem: Alternate Carbon and Nitrogen source, Dipeptide Metabolism